iSB1139_COBRA (jccvila/Estrelaetal2021_FunctionalAttractors): Nitrogen Metabolism
Organism: an organism or community that the file does not name
6 reactions and 6 genes.

1. 2-nitropropane dioxygenase, EC 1.13.11.32
   2 2-nitropropane + O2 <-> 2 acetone + 2 nitrite  (cytoplasm)
   Genes: 1_PFLU2972

2. putative bifunctional reductase, EC 1.7.99.4
   NO3- + ubiquinol-8 <-> H2O + nitrite + ubiquinone-8  (cytoplasm)
   Genes: 1_PFLU3426

3. flavohemoprotein, EC 1.14.12.17
   NADH + 2 nitric oxide + 2 O2 -> H+ + NAD+ + 2 NO3-  (cytoplasm)
   Genes: 1_PFLU5142

4. putative D-amino acid dehydrogenase small subunit
   D-alanine + FAD + H2O -> ammonia + FADH2 + pyruvate  (cytoplasm)
   Genes: 1_PFLU5731

5. nitrite reductase, EC 1.7.1.4
   H2O + 3 NADP+ + NH(4)OH -> 4 H+ + 3 NADPH + nitrite  (cytoplasm)
   Genes: 1_PFLU3425 and 1_PFLU3424

6. Spontaneous: NH(4)OH hydrolysis
   NH(4)OH <-> ammonia + H2O  (cytoplasm)

Genes: 1_PFLU2972, 1_PFLU5142, 1_PFLU5731, 1_PFLU3425, 1_PFLU3424, 1_PFLU3426